1382926.3 (emmamglass/PATHGENN): Methane metabolism
Organism: Helicobacter pylori oki828
5 reactions and 5 genes.
The model file names no subsystems; reactions are grouped by the subsystem or pathway that their identifiers have in BiGG, VMH, KEGG or MetaCyc, so a group may be only a fragment of its pathway.
Identifiers like mvo:Mvol_0588 are KEGG genes, often of other species, which seem to stand in for this genome's matching genes.

- Coenzyme F420 + H2 + H+ ⇌ Reduced coenzyme F420 in the cytosol. Hydrogen:Coenzyme F420 Oxidoreductase (EC 1.12.98.1), encoded by mvo:Mvol_0588.
- H4MPT + L-Serine ⇌ 5,10-Methylenetetrahydromethanopterin + H2O + Glycine in the cytosol. 5,10-methylenetetrahydromethanopterin:glycine hydroxymethyltransferase (EC 2.1.2.-, 2.1.2.1), encoded by hpyh:HPOKI828_00995.
- NADP + Formate → NADPH + CO2 in the cytosol. Formate dehydrogenase (NADP+) (EC 1.17.1.10, 1.2.1.43), encoded by des:DSOUD_3426.
- Glycerone-phosphate + Glyceraldehyde3-phosphate ⇌ D-fructose-1,6-bisphosphate in the cytosol. Fructose-Bisphosphate Aldolase, Putative (EC 4.1.2.13), encoded by hpyh:HPOKI828_00950.
- D-fructose-1,6-bisphosphate + H2O ⇌ Phosphate + D-fructose-6-phosphate in the cytosol. Fructose-1,6-Bisphosphatase, Putative / D-Fructose-1,6-Bisphosphate 1-Phosphohydrolase, Putative / Fbpase, Putative (EC 3.1.3.11), encoded by hpv:HPV225_1474.